Zeatin biosynthesis in Salmonella enterica subsp enterica serovar Mbandaka str 2009K 0807
Subsystem of AGORA2 Salmonella enterica subsp enterica serovar Mbandaka str 2009K 0807, a genome-scale metabolic model of Salmonella enterica subsp enterica serovar Mbandaka str 2009K 0807, version 2.01. It holds 3 reactions and 3 genes.

reaction | equation | compartment | EC | gene rule | PMID
2IPDPIPT: 2-Isopentenyl-diphosphate:ATP delta2-isopentenyltransferase | ATP + Dimethylallyl diphosphate + H+ <-> Isopentenyladenosine-5-triphosphate + Diphosphate | cytosol | - | SEEM1958_RS02895 or WP_000764711.1 | -
ASAL: O-Acetyl-L-serine acetate-lyase (adding N6-substituted adenine) | O-Acetyl-L-serine + trans-Zeatin <-> Acetate + H+ + Lupinate | cytosol | - | WP_076031808.1 | -
IPDPIPT: 2-Isopentenyl-diphosphate:ADP delta2-isopentenyltransferase | ADP + Dimethylallyl diphosphate + H+ <-> Isopnetenyladenosine-5-diphosphate + Diphosphate | cytosol | - | SEEM1958_RS02895 or WP_000764711.1 | -

Genes: SEEM1958_RS02895, WP_000764711.1, WP_076031808.1